Nucleotide interconversion in Proteus penneri ATCC 35198
Subsystem of Proteus mirabilis ATCC 35198 (AlGepe/BioDataAnalysis), a genome-scale metabolic model of Proteus penneri ATCC 35198. It holds 72 reactions and 63 genes.

1. 2,3-Cyclic UMP 3-nucleotidohydrolase, EC 3.1.4.16
   H2O + 2',3'-cyclic UMP(1-) => H+ + 3'-UMP(2-)  (cytosol)
   Genes: g.1703.peg.1927 or g.1703.peg.1522

2. 2,3-Cyclic CMP 3-nucleotidohydrolase, EC 3.1.4.16
   H2O + 2,3-Cyclic CMP => H+ + 3-cmp  (cytosol)
   Genes: g.1703.peg.1927 or g.1703.peg.1522

3. 2,3-Cyclic AMP 3-nucleotidohydrolase, EC 3.1.4.16
   H2O + 2,3-Cyclic AMP => H+ + 3'-AMP(2-)  (cytosol)
   Genes: g.1703.peg.1927 or g.1703.peg.1522

4. 2,3-Cyclic GMP 3-nucleotidohydrolase, EC 3.1.4.16
   H2O + 2,3-Cyclic GMP => H+ + 3-GMP  (cytosol)
   Genes: g.1703.peg.1522 or g.1703.peg.1927

5. adenylate kinase, EC 2.7.4.3
   ATP + AMP <=> 2 ADP  (cytosol)
   Genes: g.1703.peg.969

6. adenylate cyclase, EC 4.6.1.1
   ATP => Diphosphate + 3',5'-cyclic AMP(1-)  (cytosol)
   Genes: g.1703.peg.1618 or g.1703.peg.2040 or g.1703.peg.1989 or g.1703.peg.3264 or g.1703.peg.2884 or g.1703.peg.3400 or g.1703.peg.1199 or g.1703.peg.1805 or g.1703.peg.3400 or g.1703.peg.1805 or g.1703.peg.1199 or g.1703.peg.1618 or g.1703.peg.1989 or g.1703.peg.3264 or g.1703.peg.2040 or g.1703.peg.2884

7. 3',5'-cyclic-nucleotide phosphodiesterase, EC 3.1.4.17
   H2O + 3',5'-cyclic AMP(1-) => H+ + AMP  (cytosol)
   Genes: g.1703.peg.2746

8. ADPribose diphosphatase, EC 3.6.1.13
   H2O + ADPribose => 2 H+ + AMP + alpha-D-Ribose 5-phosphate  (cytosol)
   Genes: g.1703.peg.2303 or g.1703.peg.2691

9. Adenosine monophosphate deaminase, EC 3.5.4.6
   H+ + H2O + AMP => Ammonium + IMP  (cytosol)
   Genes: g.1703.peg.254

10. adenylosuccinate synthase, EC 6.3.4.4
   GTP + L-aspartate(1-) + IMP => 2 H+ + phosphate + N6-(1,2-Dicarboxyethyl)-AMP + GDP  (cytosol)
   Genes: g.1703.peg.1531

11. IMP dehydrogenase, EC 1.1.1.205
   NAD+ + H2O + IMP => H+ + NADH + Xanthosine 5'-phosphate  (cytosol)
   Genes: g.1703.peg.3680 or g.1703.peg.3816

12. GMP synthase, EC 6.3.5.2
   H2O + ATP + L-glutamine + Xanthosine 5'-phosphate => 2 H+ + L-glutamate(1-) + AMP + Diphosphate + GMP  (cytosol)
   Genes: g.1703.peg.3277

13. guanylate kinase (GMP:ATP), EC 2.7.4.8
   ATP + GMP <=> ADP + GDP  (cytosol)
   Genes: g.1703.peg.296 or g.1703.peg.296

14. guanylate kinase (GMPdATP), EC 2.7.4.8
   GMP + dATP <=> GDP + dADP  (cytosol)
   Genes: g.1703.peg.296

15. Nucleoside-diphosphate kinase (ATP:dADP), EC 2.7.4.6
   ATP + dADP <=> ADP + dATP  (cytosol)
   Genes: g.1703.peg.3976

16. ATP:AMP phosphotransferase Purine metabolism EC:2.7.4.11
   ATP + dAMP(2-) <=> ADP + dADP  (cytosol)
   Genes: g.1703.peg.969

17. 5'-nucleotidase (GMP), EC 3.1.3.5
   H2O + GMP => phosphate + Guanosine  (cytosol)
   Genes: g.1703.peg.557 or g.1703.peg.1380 or g.1703.peg.614

18. guanosine kinase, EC 2.7.1.73
   ATP + Guanosine => H+ + ADP + GMP  (cytosol)
   Genes: g.1703.peg.526

19. Guanosine aminohydrolase EC:3.5.4.15
   H+ + H2O + Guanosine <=> Ammonium + xanthosine  (cytosol)
   Genes: g.1703.peg.3201

20. purine-nucleoside phosphorylase (Xanthosine), EC 3.4.2.1
   phosphate + xanthosine <=> Xanthine + alpha-D-Ribose 1-phosphate  (cytosol)
   Genes: g.1703.peg.2519

21. purine-nucleoside phosphorylase (Adenosine), EC 3.4.2.1
   phosphate + Adenosine <=> Adenine + alpha-D-Ribose 1-phosphate  (cytosol)
   Genes: g.1703.peg.2519

22. 5'-nucleotidase (XMP), EC 3.1.3.5
   H2O + Xanthosine 5'-phosphate => phosphate + xanthosine  (cytosol)
   Genes: g.1703.peg.557 or g.1703.peg.1380 or g.1703.peg.614

23. AMP nucleosidase, EC 3.2.2.4
   H2O + AMP => alpha-D-Ribose 5-phosphate + Adenine  (cytosol)
   Genes: g.1703.peg.2747

24. Ap4A hydrolase, EC 3.6.1.41
   H2O + P(1),P(4)-bis(5'-adenosyl) tetraphosphate(4-) => 2 H+ + 2 ADP  (cytosol)
   Genes: g.1703.peg.2482

25. 3',5'-bisphosphate nucleotidase, EC 3.1.3.7
   H2O + adenosine 3',5'-bismonophosphate(4-) => phosphate + AMP  (cytosol)
   Genes: g.1703.peg.1022

26. ATPcytidine 5-phosphotransferase, EC 2.7.1.213, 2.7.1.48
   ATP + Cytidine => H+ + ADP + CMP  (cytosol)
   Genes: g.1703.peg.3932

27. cytidine kinase (GTP), EC 2.7.1.48
   GTP + Cytidine => H+ + GDP + CMP  (cytosol)
   Genes: g.1703.peg.3932

28. cytidylate kinase (CMP), EC 2.7.4.14, 2.7.4.25
   ATP + CMP <=> ADP + CDP  (cytosol)
   Genes: g.1703.peg.3574

29. nucleoside-diphosphate kinase (ATP:CDP), EC 3.6.1.6
   ATP + CDP <=> ADP + CTP  (cytosol)
   Genes: g.1703.peg.3976

30. dCTP deaminase, EC 3.5.4.13
   H+ + H2O + CTP => Ammonium + UTP  (cytosol)
   Genes: g.1703.peg.3776

31. CTP synthase (NH3), EC 6.3.4.2
   Ammonium + ATP + UTP => 2 H+ + phosphate + ADP + CTP  (cytosol)
   Genes: g.1703.peg.1829 or g.1703.peg.484 or g.1703.peg.318

32. ribonucleoside-triphosphate reductase (CTP), EC 1.17.4.2
   Reduced thioredoxin + CTP => H2O + Oxidized thioredoxin + dCTP  (cytosol)
   Genes: g.1703.peg.1798 or g.1703.peg.1513 or g.1703.peg.1931

33. dCTP deaminase, EC 3.5.4.13
   H+ + H2O + dCTP => Ammonium + dUTP  (cytosol)
   Genes: g.1703.peg.3776

34. Nucleoside-diphosphate kinase (ATP:dUDP), EC 2.7.4.6
   ATP + dUDP <=> ADP + dUTP  (cytosol)
   Genes: g.1703.peg.3976

35. nucleoside-diphosphate kinase (ATP:dCDP), EC 2.7.4.6
   ATP + dCDP <=> ADP + dCTP  (cytosol)
   Genes: g.1703.peg.3976

36. UTPcytidine 5-phosphotransferase, EC 2.7.1.48
   UTP + Cytidine => H+ + CMP + UDP  (cytosol)
   Genes: g.1703.peg.3932

37. nucleoside-diphosphate kinase (ATP:UDP), EC 3.6.1.6
   ATP + UDP <=> ADP + UTP  (cytosol)
   Genes: g.1703.peg.3976

38. ribonucleoside-triphosphate reductase (UTP), EC 1.17.4.2
   Reduced thioredoxin + UTP => H2O + Oxidized thioredoxin + dUTP  (cytosol)
   Genes: g.1703.peg.1931 or g.1703.peg.1798 or g.1703.peg.1513

39. ribonucleoside-diphosphate reductase (CDP), EC 1.7.14.1
   Reduced thioredoxin + CDP => H2O + Oxidized thioredoxin + dCDP  (cytosol)
   Genes: g.1703.peg.2033 or ((g.1703.peg.4646 or g.1703.peg.4098 or g.1703.peg.4111 or g.1703.peg.4370) and (g.1703.peg.4388 or g.1703.peg.4246) and g.1703.peg.4746) or g.1703.peg.2154

40. cytidylate kinase (dCMP), EC 2.7.4.14
   ATP + dCMP <=> ADP + dCDP  (cytosol)
   Genes: g.1703.peg.3574

41. deoxyuridine kinase (ATP:Deoxyuridine), EC 2.7.1.21
   ATP + Deoxyuridine => H+ + ADP + dUMP  (cytosol)
   Genes: g.1703.peg.2067

42. thymidylate synthase, EC 2.1.1.45
   dUMP + 5,10-Methylenetetrahydrofolate => 7,8-Dihydrofolate + dTMP  (cytosol)
   Genes: g.1703.peg.2077

43. dTMP kinase, EC 1.4.3.3
   ATP + dTMP => ADP + dTDP  (cytosol)
   Genes: g.1703.peg.3159

44. nucleoside-diphosphate kinase (ATP:dTDP), EC 3.6.1.6
   ATP + dTDP <=> ADP + dTTP  (cytosol)
   Genes: g.1703.peg.3976

45. ATP:dUMP phosphotransferase, EC 3.2.1.18
   ATP + dUMP <=> ADP + dUDP  (cytosol)
   Genes: g.1703.peg.296

46. deoxyuridine phosphorylase, EC 2.4.2.1, 2.4.2.2, 2.4.2.3
   phosphate + Deoxyuridine <=> uracil + 2-Deoxy-D-ribose 1-phosphate  (cytosol)
   Genes: g.1703.peg.2519

47. guanosine-5-triphosphate,3-diphosphate diphosphatase, EC 3.6.1.40
   H2O + Guanosine 3-diphosphate 5-triphosphate => H+ + phosphate + Guanosine 3,5-bis(diphosphate)  (cytosol)
   Genes: g.1703.peg.2810

48. guanosine-3,5-bis(diphosphate) 3-diphosphatase, EC 3.1.7.2
   H2O + Guanosine 3,5-bis(diphosphate) => Diphosphate + GDP  (cytosol)
   Genes: g.1703.peg.69 or g.1703.peg.178

49. nucleoside-diphosphate kinase (ATP:GDP), EC 3.4.13.3
   ATP + GDP <=> GTP + ADP  (cytosol)
   Genes: g.1703.peg.3976

50. 5'-nucleotidase (dAMP), EC 3.1.3.5
   H2O + dAMP(2-) => phosphate + 2-deoxyadenosine  (cytosol)
   Genes: g.1703.peg.614 or g.1703.peg.557 or g.1703.peg.1380

51. Deoxyadenosine deaminase, EC 3.5.4.4
   H+ + H2O + 2-deoxyadenosine => Ammonium + Deoxyinosine  (cytosol)
   Genes: g.1703.peg.3411

52. 5'-nucleotidase (AMP), EC 3.1.3.5
   H2O + AMP => phosphate + Adenosine  (cytosol)
   Genes: g.1703.peg.1380 or g.1703.peg.557 or g.1703.peg.614

53. adenosine kinase, EC 4.6.1.1
   ATP + Adenosine => H+ + AMP + ADP  (cytosol)
   Genes: g.1703.peg.4386

54. 3',5'-cyclic-nucleotide phosphodiesterase, EC 3.1.4.17
   H2O + 3',5'-cyclic GMP(1-) => H+ + GMP  (cytosol)
   Genes: g.1703.peg.2746

55. ribonucleoside-diphosphate reductase (ADP), EC 1.7.14.1
   ADP + Reduced thioredoxin => H2O + Oxidized thioredoxin + dADP  (cytosol)
   Genes: g.1703.peg.2033 or (g.1703.peg.4746 and (g.1703.peg.4246 or g.1703.peg.4388) and (g.1703.peg.4370 or g.1703.peg.4111 or g.1703.peg.4098 or g.1703.peg.4646)) or g.1703.peg.2154

56. ribonucleoside-diphosphate reductase (GDP), EC 1.7.14.1
   GDP + Reduced thioredoxin => H2O + Oxidized thioredoxin + dGDP  (cytosol)
   Genes: g.1703.peg.2033 or (g.1703.peg.4746 and (g.1703.peg.4246 or g.1703.peg.4388) and (g.1703.peg.4646 or g.1703.peg.4111 or g.1703.peg.4370 or g.1703.peg.4098)) or g.1703.peg.2154

57. deoxyguanylate kinase (dGMP:ATP), EC 1.14.99.25
   ATP + dGMP <=> ADP + dGDP  (cytosol)
   Genes: g.1703.peg.296 or g.1703.peg.296

58. Nucleoside-diphosphate kinase (ATP:dGDP), EC 2.7.4.6
   ATP + dGDP <=> ADP + dGTP  (cytosol)
   Genes: g.1703.peg.3976

59. Nucleoside triphosphate tripolyhydrolase, EC 3.1.5.1
   H2O + dGTP => triphosphate(5-) + Deoxyguanosine  (cytosol)
   Genes: g.1703.peg.1862

60. ATP:deoxyguanosine 5-phosphotransferase Purine metabolism EC:2.7.1.113
   ATP + Deoxyguanosine => H+ + ADP + dGMP  (cytosol)

61. 5'-nucleotidase (dGMP), EC 3.1.3.5
   H2O + dGMP => phosphate + Deoxyguanosine  (cytosol)
   Genes: g.1703.peg.614 or g.1703.peg.1380 or g.1703.peg.557

62. adenylate kinase (Inorganic triphosphate), EC 2.7.4.3
   AMP + triphosphate(5-) <=> Diphosphate + ADP  (cytosol)
   Genes: g.1703.peg.969

63. ribonucleoside-diphosphate reductase (UDP), EC 1.7.14.1
   Reduced thioredoxin + UDP => H2O + Oxidized thioredoxin + dUDP  (cytosol)
   Genes: g.1703.peg.2033 or ((g.1703.peg.4388 or g.1703.peg.4246) and g.1703.peg.4746 and (g.1703.peg.4098 or g.1703.peg.4370 or g.1703.peg.4111 or g.1703.peg.4646)) or g.1703.peg.2154

64. ribonucleoside-triphosphate reductase (ATP), EC 1.17.4.2
   ATP + Reduced thioredoxin => H2O + Oxidized thioredoxin + dATP  (cytosol)
   Genes: g.1703.peg.1931 or g.1703.peg.1798 or g.1703.peg.1513

65. ribonucleoside-triphosphate reductase (GTP), EC 1.17.4.2
   GTP + Reduced thioredoxin => H2O + Oxidized thioredoxin + dGTP  (cytosol)
   Genes: g.1703.peg.1513 or g.1703.peg.1798 or g.1703.peg.1931

66. sulfate adenylyltransferase, EC 2.7.7.4
   H+ + ATP + sulfate => Diphosphate + 5'-adenylyl sulfate(2-)  (cytosol)
   Genes: g.1703.peg.100 or g.1703.peg.966 or g.1703.peg.2 or g.1703.peg.673

67. adenylyl-sulfate kinase, EC 2.7.1.25
   ATP + 5'-adenylyl sulfate(2-) => H+ + ADP + (2R,3S,4R,5R)-5-(6-amino-9H-purin-9-yl)-4-hydroxy-2-({[(sulfonatooxy)phosphinato]oxy}methyl)oxolan-3-yl phosphate  (cytosol)
   Genes: g.1703.peg.643 or g.1703.peg.506

68. thymidine kinase (ATP:thymidine), EC 2.7.1.145, 2.7.1.21
   ATP + Thymidine => H+ + ADP + dTMP  (cytosol)
   Genes: g.1703.peg.2067

69. UMP kinase, EC 2.7.4.14, 2.7.4.22, 2.7.4.4
   ATP + UMP <=> ADP + UDP  (cytosol)
   Genes: g.1703.peg.969 or g.1703.peg.296

70. deoxycytidine kinase, EC 2.7.1.74
   ATP + Deoxycytidine <=> H+ + ADP + dCMP  (cytosol)

71. ITPcytidine 5-phosphotransferase, EC 2.7.4.14
   Cytidine + ITP(3-) => H+ + CMP + IDP(3-)  (cytosol)
   Genes: g.1703.peg.3574

72. nucleoside-diphosphate kinase (ATP:IDP), EC 2.7.4.6
   ATP + IDP(3-) <=> ADP + ITP(3-)  (cytosol)
   Genes: g.1703.peg.3976